Lipoic acid metabolism in Homo sapiens
Subsystem of blankName (QuantitativeBiology/ai-hackathon-humangem), a genome-scale metabolic model of Homo sapiens. It holds 4 reactions and 3 genes.

- H+ + lipoic acid + NADH ⇌ dihydrolipoate + NAD+ in the cytosol. MAR06397 (EC 1.8.1.4), encoded by DLD.
- apoA1 + octanoyl-[ACP] → [ACP] + [protein]-N6-(octanoyl)lysine in the cytosol. octanoyl-[acp]:protein N6-octanoyltransferase (EC 2.3.1.181), encoded by LIPT2.
- [protein]-N6-(octanoyl)lysine + 5 H+ + 7 NADPH + 2 PAPS + 2 SAM → [protein]-N6-(lipoyl)lysine + 2 5-deoxyadenosine + 6 H2O + 2 methionine + 7 NADP+ + 2 PAP in the cytosol. [protein]-N6-(octanoyl)-L-lysine:an [Fe-S] cluster scaffold protein carrying a [4Fe-4S]2+ cluster sulfurtransferase (EC 2.8.1.8), encoded by LIAS.
- [protein]-N6-(lipoyl)lysine + H+ + NADH ⇌ [protein]-N6-(dihydrolipoyl)lysine + NAD+ in the cytosol. protein N6-(dihydrolipoyl)lysine:NAD+ oxidoreductase (EC 1.8.1.4), encoded by DLD.

Genes: DLD, LIPT2, LIAS